A KEGG organism pathway
Organism: Rossellomorea sp. DA94 (Prokaryotes > Bacteria > Bacilli > Rossellomorea)
Projected from a reference pathway through KEGG orthologs, so not all of it need apply to this organism.
Only part of this genome's gene assignments is listed here.

Reactions:
Glycerol => sn-Glycerol 3-phosphate. ATP + Glycerol <=> ADP + sn-Glycerol 3-phosphate (R00847, EC 2.7.1.30). Catalysed by glycerol kinase: glpK (P8596_12315).
Acyl phosphate + sn-Glycerol 3-phosphate => 1-Acyl-sn-glycerol 3-phosphate. Acyl phosphate + sn-Glycerol 3-phosphate <=> 1-Acyl-sn-glycerol 3-phosphate + Orthophosphate (R12241, EC 2.3.1.275). Catalysed by acyl phosphate:glycerol-3-phosphate acyltransferase: plsY (P8596_12495).
Acyl-[acyl-carrier protein] => Acyl phosphate. Acyl-[acyl-carrier protein] + Orthophosphate <=> Acyl phosphate + Acyl-carrier protein (R12240, EC 2.3.1.274). Catalysed by phosphate acyltransferase: plsX (P8596_09875).

Name of this pathway: Glycerolipid metabolism - Rossellomorea sp. DA94
KEGG pathway rod00561
Class: Metabolism > Lipid metabolism
